Alanine, aspartate and glutamate metabolism in an organism or community that the file does not name
Subsystem of workspaceTestingODEs30thAug (franciscozorrilla/Chalmers-iGEM2018), a genome-scale metabolic model of an organism or community that the file does not name. It holds 4 reactions.
The model file names no subsystems; reactions are grouped by the subsystem or pathway that their identifiers have in BiGG, VMH, KEGG or MetaCyc, so a group may be only a fragment of its pathway.

1. L alanine transaminase (r34)
   2-Oxoglutarate + L-Alanine <=> L-Glutamate + Pyruvate  (c_msi)

2. aspartate_transaminase (r52)
   2-Oxoglutarate + L-Aspartate <=> L-Glutamate + Oxaloacetate  (c_msi)

3. argininosuccinate_lyase (r43)
   L-Arginine + Fumarate <=> N(omega)-(L-Arginino)succinate  (c_msi)

4. argininosuccinate_synthase (r44)
   L-Aspartate + ATP + L-Citrulline <=> AMP + N(omega)-(L-Arginino)succinate + Diphosphate  (c_msi)